miBC2022_Adlercreutzia_aquisgranensis_DSM108611-draft (thh32/MiMiC2): L-phenylalanine degradation VI (Stickland reaction)
Organism: an organism or community that the file does not name
3 reactions and 3 genes.

- 2-Oxoglutarate + L-Tryptophan <=> L-Glutamate + Indolepyruvate in the cytosol. L-Tryptophan:2-oxoglutarate aminotransferase (EC 2.6.1.1, 2.6.1.57, 2.6.1.27), encoded by NODE_16_length_40998_cov_389.572420_36765_35539 or NODE_3_length_224018_cov_390.624977_32898_34043.
- 2-Oxoglutarate + L-Phenylalanine <=> L-Glutamate + Phenylpyruvate in the cytosol. L-Phenylalanine:2-oxoglutarate aminotransferase (EC 2.6.1.1, 2.6.1.57, 2.6.1.27), encoded by NODE_16_length_40998_cov_389.572420_36765_35539 or NODE_16_length_40998_cov_389.572420_18137_17175 or NODE_3_length_224018_cov_390.624977_32898_34043.
- 2-Oxoglutarate + 5-Hydroxy-L-tryptophan <=> L-Glutamate + 5-Hydroxyindolepyruvate in the cytosol. 5-Hydroxy-L-tryptophan:2-oxoglutarate aminotransferase (EC 2.6.1.1, 2.6.1.57, 2.6.1.27), encoded by NODE_16_length_40998_cov_389.572420_36765_35539 or NODE_3_length_224018_cov_390.624977_32898_34043.